Biosynthesis of nucleotide sugars - Nitratidesulfovibrio vulgaris DP4
KEGG pathway dvl01250
Organism: Nitratidesulfovibrio vulgaris DP4 (Prokaryotes > Bacteria > Thermodesulfobacteriota > Nitratidesulfovibrio)
Genes are placed on KEGG's reference pathway by orthology. The organism may not use every step.
Class: Pathway map

## UDP-MurNAc biosynthesis, Fru-6P => UDP-MurNAc (module M00995, complete in this genome)
(1) D-Fructose 6-phosphate => D-Glucosamine 6-phosphate. L-Glutamine + D-Fructose 6-phosphate <=> L-Glutamate + D-Glucosamine 6-phosphate (R00768, EC 2.6.1.16). Catalysed by glutamine---fructose-6-phosphate transaminase (isomerizing): Dvul_0229.
(2) D-Glucosamine 6-phosphate => alpha-D-Glucosamine 1-phosphate. alpha-D-Glucosamine 1-phosphate <=> D-Glucosamine 6-phosphate (R02060, EC 5.4.2.10). Catalysed by phosphoglucosamine mutase: Dvul_1783.
(3) alpha-D-Glucosamine 1-phosphate => N-Acetyl-alpha-D-glucosamine 1-phosphate. Acetyl-CoA + alpha-D-Glucosamine 1-phosphate <=> CoA + N-Acetyl-alpha-D-glucosamine 1-phosphate (R05332, EC 2.3.1.157). Catalysed by bifunctional UDP-N-acetylglucosamine pyrophosphorylase / glucosamine-1-phosphate N-acetyltransferase: Dvul_0588.
(4) N-Acetyl-alpha-D-glucosamine 1-phosphate => UDP-N-acetyl-alpha-D-glucosamine. UTP + N-Acetyl-alpha-D-glucosamine 1-phosphate <=> Diphosphate + UDP-N-acetyl-alpha-D-glucosamine (R00416, EC 2.7.7.23). Catalysed by bifunctional UDP-N-acetylglucosamine pyrophosphorylase / glucosamine-1-phosphate N-acetyltransferase: Dvul_0588.
(5) UDP-N-acetyl-alpha-D-glucosamine => UDP-N-acetyl-3-(1-carboxyvinyl)-D-glucosamine. Phosphoenolpyruvate + UDP-N-acetyl-alpha-D-glucosamine <=> UDP-N-acetyl-3-(1-carboxyvinyl)-D-glucosamine + Orthophosphate (R00660, EC 2.5.1.7). Catalysed by UDP-N-acetylglucosamine 1-carboxyvinyltransferase: Dvul_0131.
(6) UDP-N-acetyl-3-(1-carboxyvinyl)-D-glucosamine => UDP-N-acetylmuramate. UDP-N-acetylmuramate + NAD+ <=> UDP-N-acetyl-3-(1-carboxyvinyl)-D-glucosamine + NADH + H+ (R03191, EC 1.3.1.98). Catalysed by UDP-N-acetylmuramate dehydrogenase: Dvul_0743. Alternatively: UDP-N-acetylmuramate + NADP+ <=> UDP-N-acetyl-3-(1-carboxyvinyl)-D-glucosamine + NADPH + H+ (R03192, EC 1.3.1.98). Catalysed by UDP-N-acetylmuramate dehydrogenase: Dvul_0743.

## ADP-LDmanHep biosynthesis, sedoheptulose-7P => ADP-LDmanHep (module M00064, complete in this genome)
(1) Sedoheptulose 7-phosphate <=> D-glycero-beta-D-manno-Heptose 7-phosphate (R05645, EC 5.3.1.28). Catalysed by D-sedoheptulose 7-phosphate isomerase: Dvul_1275.
(2) D-glycero-beta-D-manno-Heptose 7-phosphate => D-glycero-beta-D-manno-Heptose 1,7-bisphosphate. ATP + D-glycero-beta-D-manno-Heptose 7-phosphate <=> ADP + D-glycero-beta-D-manno-Heptose 1,7-bisphosphate (R05646, EC 2.7.1.167). Catalysed by D-glycero-beta-D-manno-heptose-7-phosphate kinase: Dvul_0034.
(3) D-glycero-beta-D-manno-Heptose 1,7-bisphosphate => D-glycero-beta-D-manno-Heptose 1-phosphate. D-glycero-beta-D-manno-Heptose 1,7-bisphosphate + H2O <=> D-glycero-beta-D-manno-Heptose 1-phosphate + Orthophosphate (R05647, EC 3.1.3.82). Catalysed by D-glycero-D-manno-heptose 1,7-bisphosphate phosphatase: Dvul_1940.
(4) D-glycero-beta-D-manno-Heptose 1-phosphate => ADP-D-glycero-beta-D-manno-heptose. ATP + D-glycero-beta-D-manno-Heptose 1-phosphate <=> Diphosphate + ADP-D-glycero-beta-D-manno-heptose (R05644, EC 2.7.7.70). Catalysed by D-glycero-beta-D-manno-heptose 1-phosphate adenylyltransferase: Dvul_2823.
(5) ADP-D-glycero-beta-D-manno-heptose <=> ADP-L-glycero-beta-D-manno-heptose (R05176, EC 5.1.3.20). Catalysed by ADP-L-glycero-D-manno-heptose 6-epimerase: Dvul_2460.

## CMP-KDO biosynthesis, ribulose-5P => CMP-KDO (module M00063, complete in this genome)
(1) D-Ribulose 5-phosphate => D-Arabinose 5-phosphate. D-Arabinose 5-phosphate <=> D-Ribulose 5-phosphate (R01530, EC 5.3.1.13). Catalysed by arabinose-5-phosphate isomerase: Dvul_2580, Dvul_2808.
(2) D-Arabinose 5-phosphate => 3-Deoxy-D-manno-octulosonate 8-phosphate. 3-Deoxy-D-manno-octulosonate 8-phosphate + Orthophosphate <=> Phosphoenolpyruvate + D-Arabinose 5-phosphate + H2O (R03254, EC 2.5.1.55). Catalysed by 2-dehydro-3-deoxyphosphooctonate aldolase (KDO 8-P synthase): Dvul_1510.
(3) 3-Deoxy-D-manno-octulosonate 8-phosphate => 3-Deoxy-D-manno-octulosonate. 3-Deoxy-D-manno-octulosonate 8-phosphate + H2O <=> 3-Deoxy-D-manno-octulosonate + Orthophosphate (R03350, EC 3.1.3.45). Catalysed by 3-deoxy-D-manno-octulosonate 8-phosphate phosphatase (KDO 8-P phosphatase): Dvul_1509.
(4) 3-Deoxy-D-manno-octulosonate => CMP-3-deoxy-D-manno-octulosonate. CTP + 3-Deoxy-D-manno-octulosonate <=> Diphosphate + CMP-3-deoxy-D-manno-octulosonate (R03351, EC 2.7.7.38). Catalysed by 3-deoxy-manno-octulosonate cytidylyltransferase (CMP-KDO synthetase): Dvul_0267, Dvul_2642.

## dTDP-L-Rha biosynthesis, Glc-1P => dTDP-L-Rha (module M00793, complete in this genome)
(1) D-Glucose 1-phosphate => dTDP-glucose. dTTP + D-Glucose 1-phosphate <=> Diphosphate + dTDP-glucose (R02328, EC 2.7.7.24). Catalysed by glucose-1-phosphate thymidylyltransferase: Dvul_2059.
(2) dTDP-glucose => dTDP-4-oxo-6-deoxy-D-glucose. dTDP-glucose <=> dTDP-4-oxo-6-deoxy-D-glucose + H2O (R06513, EC 4.2.1.46). Catalysed by dTDP-glucose 4,6-dehydratase: Dvul_1704.
(3) dTDP-4-oxo-6-deoxy-D-glucose <=> dTDP-4-dehydro-beta-L-rhamnose (R06514, EC 5.1.3.13). Catalysed by dTDP-4-dehydrorhamnose 3,5-epimerase: Dvul_2266, Dvul_2887.
(4) dTDP-4-dehydro-beta-L-rhamnose => dTDP-L-rhamnose. dTDP-L-rhamnose + NADP+ <=> dTDP-4-dehydro-beta-L-rhamnose + NADPH + H+ (R02777, EC 1.1.1.133). Catalysed by dTDP-4-dehydrorhamnose reductase: Dvul_1705.

## UDP-GalNAcA biosynthesis, UDP-GlcNAc => UDP-GalNAcA (module M01036, complete in this genome)
(1) UDP-N-acetyl-alpha-D-glucosamine => UDP-N-acetyl-2-amino-2-deoxy-D-glucuronate. UDP-N-acetyl-alpha-D-glucosamine + 2 NAD+ + H2O <=> UDP-N-acetyl-2-amino-2-deoxy-D-glucuronate + 2 NADH + 2 H+ (R00421, EC 1.1.1.136). Catalysed by UDP-N-acetyl-D-glucosamine/UDP-N-acetyl-D-galactosamine dehydrogenase: Dvul_0210.
(2) UDP-N-acetyl-2-amino-2-deoxy-D-glucuronate <=> UDP-N-acetyl-D-galactosaminuronic acid (R08706, EC 5.1.3.45). Catalysed by UDP-N-acetylglucosamine/UDP-N-acetyl-alpha-D-glucosaminouronate 4-epimerase: Dvul_2662.
(3) From the substrate of step 1: UDP-N-acetyl-alpha-D-glucosamine <=> UDP-N-acetyl-D-galactosamine (R00418, EC 5.1.3.7). Catalysed by UDP-N-acetylglucosamine/UDP-N-acetyl-alpha-D-glucosaminouronate 4-epimerase: Dvul_2662.
(4) UDP-N-acetyl-D-galactosamine => UDP-N-acetyl-D-galactosaminuronic acid. UDP-N-acetyl-D-galactosamine + 2 NAD+ + H2O <=> UDP-N-acetyl-D-galactosaminuronic acid + 2 NADH + 2 H+ (R06894, EC 1.1.1.-). Catalysed by UDP-N-acetyl-D-glucosamine/UDP-N-acetyl-D-galactosamine dehydrogenase: Dvul_0210.

## UDP-Glc biosynthesis, Glc => UDP-Glc (module M00549, complete in this genome)
(1) alpha-D-Glucose => alpha-D-Glucose 6-phosphate. ATP + alpha-D-Glucose <=> ADP + alpha-D-Glucose 6-phosphate (R01786, EC 2.7.1.2). Catalysed by glucokinase: Dvul_1958.
(2) alpha-D-Glucose 6-phosphate => D-Glucose 1-phosphate. D-Glucose 1-phosphate <=> alpha-D-Glucose 6-phosphate (R00959, EC 5.4.2.2). Catalysed by phosphoglucomutase: Dvul_1648; phosphomannomutase / phosphoglucomutase: Dvul_2278.
(3) D-Glucose 1-phosphate => UDP-glucose. UTP + D-Glucose 1-phosphate <=> Diphosphate + UDP-glucose (R00289, EC 2.7.7.9). Catalysed by UTP--glucose-1-phosphate uridylyltransferase: Dvul_0936, Dvul_1782.

## GDP-Man biosynthesis, Fru-6P => GDP-Man (module M01000, complete in this genome)
(1) D-Fructose 6-phosphate <=> D-Mannose 6-phosphate. D-Mannose 6-phosphate <=> D-Fructose 6-phosphate (R00772, EC 5.3.1.8). Catalysed by mannose-1-phosphate guanylyltransferase / mannose-6-phosphate isomerase: Dvul_2267.
(2) D-Mannose 6-phosphate <=> D-Mannose 1-phosphate (R01818, EC 5.4.2.8). Catalysed by phosphomannomutase / phosphoglucomutase: Dvul_2278.
(3) D-Mannose 1-phosphate => GDP-mannose. GTP + D-Mannose 1-phosphate <=> Diphosphate + GDP-mannose (R00885, EC 2.7.7.13). Catalysed by mannose-1-phosphate guanylyltransferase / mannose-6-phosphate isomerase: Dvul_2267.

## GDP-L-Fuc biosynthesis, GDP-Man => GDP-L-Fuc (module M01016, complete in this genome)
(1) GDP-mannose => GDP-4-dehydro-6-deoxy-D-mannose. GDP-mannose <=> GDP-4-dehydro-6-deoxy-D-mannose + H2O (R00888, EC 4.2.1.47). Catalysed by GDPmannose 4,6-dehydratase: Dvul_2488.
(2) GDP-4-dehydro-6-deoxy-D-mannose => GDP-L-fucose. GDP-L-fucose + NADP+ <=> GDP-4-dehydro-6-deoxy-D-mannose + NADPH + H+ (R05692, EC 1.1.1.271). Catalysed by GDP-L-fucose synthase: Dvul_2872.

## UDP-GlcA/GalA biosynthesis, UDP-Glc => UDP-GlcA => UDP-GalA (module M00999, complete in this genome)
(1) UDP-glucose => UDP-glucuronate. UDP-glucose + H2O + 2 NAD+ <=> UDP-glucuronate + 2 NADH + 2 H+ (R00286, EC 1.1.1.22). Catalysed by UDPglucose 6-dehydrogenase: Dvul_1257.
(2) UDP-glucuronate <=> UDP-D-galacturonate (R01385, EC 5.1.3.6). Catalysed by UDP-glucuronate 4-epimerase: Dvul_0038.

## UDP-Galf biosynthesis, UDP-Glc => UDP-Galf (module M01004, complete in this genome)
(1) UDP-glucose <=> UDP-alpha-D-galactose (R00291, EC 5.1.3.2). Catalysed by UDP-glucose 4-epimerase: Dvul_0376, Dvul_1708, Dvul_2392, Dvul_2641.
(2) UDP-alpha-D-galactose <=> UDP-alpha-D-galactofuranose (R00505, EC 5.4.99.9). Catalysed by UDP-galactopyranose mutase: Dvul_2685.

## GDP-DDmanHep biosynthesis, sedoheptulose-7P => GDP-DDmanHep (module M01028, partly present)
(1) Sedoheptulose 7-phosphate <=> D-glycero-alpha-D-manno-Heptose 7-phosphate (R09769, EC 5.3.1.28). Catalysed by D-sedoheptulose 7-phosphate isomerase: Dvul_1275.
(2) D-glycero-alpha-D-manno-Heptose 7-phosphate => D-glycero-alpha-D-manno-Heptose 1,7-bisphosphate. Reaction R09770. No gene is listed for this step.
(3) D-glycero-alpha-D-manno-Heptose 1,7-bisphosphate => D-glycero-alpha-D-manno-Heptose 1-phosphate. D-glycero-alpha-D-manno-Heptose 1,7-bisphosphate + H2O <=> D-glycero-alpha-D-manno-Heptose 1-phosphate + Orthophosphate (R09771, EC 3.1.3.83). Catalysed by D-glycero-D-manno-heptose 1,7-bisphosphate phosphatase: Dvul_1940.
(4) D-glycero-alpha-D-manno-Heptose 1-phosphate => GDP-D-glycero-alpha-D-manno-heptose. Reaction R09772. No gene is listed for this step.

## CDP-Abe biosynthesis, Glc-1P => CDP-Abe (module M01030, partly present)
(1) D-Glucose 1-phosphate => CDP-glucose. CTP + D-Glucose 1-phosphate <=> Diphosphate + CDP-glucose (R00956, EC 2.7.7.33). Catalysed by glucose-1-phosphate cytidylyltransferase: Dvul_2889.
(2) CDP-glucose => CDP-4-dehydro-6-deoxy-D-glucose. CDP-glucose <=> CDP-4-dehydro-6-deoxy-D-glucose + H2O (R02426, EC 4.2.1.45). Catalysed by CDP-glucose 4,6-dehydratase: Dvul_2888.
(3) CDP-4-dehydro-6-deoxy-D-glucose => CDP-4-dehydro-3,6-dideoxy-D-glucose. Reaction R03391 or R03392. No gene is listed for this step.
(4) CDP-4-dehydro-3,6-dideoxy-D-glucose => CDP-abequose. Reaction R08711. No gene is listed for this step.

## Further reactions
UDP-glucuronate => UDP-D-xylose. UDP-glucuronate <=> UDP-D-xylose + CO2 (R01384, EC 4.1.1.35). Catalysed by UDP-glucuronate decarboxylase: Dvul_0782.
alpha-D-Glucose 6-phosphate <=> D-Fructose 6-phosphate (R13199, EC 5.3.1.9). Catalysed by glucose-6-phosphate isomerase: Dvul_0166.

## Modules complete in this genome
CMP-KDO biosynthesis, ribulose-5P => CMP-KDO (M00063)
ADP-LDmanHep biosynthesis, sedoheptulose-7P => ADP-LDmanHep (M00064)
UDP-Glc biosynthesis, Glc => UDP-Glc (M00549)
dTDP-L-Rha biosynthesis, Glc-1P => dTDP-L-Rha (M00793)
UDP-GlcNAc biosynthesis, prokaryotes, Fru-6P => UDP-GlcNAc (M00909)
UDP-MurNAc biosynthesis, Fru-6P => UDP-MurNAc (M00995)
GDP-L-Fuc biosynthesis, GDP-Man => GDP-L-Fuc (M01016)
UDP-GalNAcA biosynthesis, UDP-GlcNAc => UDP-GalNAcA (M01036)
UDP-GlcA/GalA biosynthesis, UDP-Glc => UDP-GlcA => UDP-GalA (M00999)
UDP-Galf biosynthesis, UDP-Glc => UDP-Galf (M01004)
GDP-Man biosynthesis, Fru-6P => GDP-Man (M01000)
